SRR9205995.asm1 (Gibbons-Lab/2021_microbiome_course_data): Methylglyoxal Metabolism
Organism: an organism or community that the file does not name
4 reactions and 9 genes.
The model file names no subsystems; reactions are grouped by the subsystem or pathway that their identifiers have in BiGG, VMH, KEGG or MetaCyc, so a group may be only a fragment of its pathway.

1. Aminoacetone:oxygen oxidoreductase(deaminating)(flavin-containing), EC 1.4.3.21, 1.4.3.4, 1.4.3.6
   Aminoacetone + H2O + O2 -> Hydrogen peroxide + Methylglyoxal + Ammonium  (cytosol)

2. Aldose reductase (methylglyoxal), EC 1.1.1.-
   H+ + Methylglyoxal + NADPH -> Acetol cytosol + NADP+  (cytosol)
   Genes: k141_27_28 or k141_30_32 or k141_31_52 or k141_35_3 or k141_38_201 or k141_50_24 or k141_50_26 or k141_9_208

3. D-Lactaldehyde:NAD+ 1-oxidoreductase, EC 1.1.1.78, 1.1.1.79
   H+ + Methylglyoxal + NADH -> D-Lactaldehyde + NAD+  (cytosol)
   Genes: k141_50_26

4. Hydroxyacylglutathione hydrolase, EC 3.1.2.6
   H2O + (R)-S-Lactoylglutathione -> Reduced glutathione + H+ + D-Lactate  (cytosol)
   Genes: k141_50_237

Genes: k141_27_28, k141_30_32, k141_31_52, k141_35_3, k141_38_201, k141_50_24, k141_50_26, k141_9_208, k141_50_237